Biosynthesis of amino acids - Algoriphagus halophytocola
KEGG pathway ahao01230
Organism: Algoriphagus halophytocola (Prokaryotes > Bacteria > Bacteroidota > Algoriphagus)
Genes are placed on KEGG's reference pathway by orthology. The organism may not use every step.
Only part of this genome's gene assignments is listed here.
Class: Pathway map

## Valine/isoleucine biosynthesis, pyruvate => valine / 2-oxobutanoate => isoleucine (module M00019, complete in this genome)
1. Pyruvate => (S)-2-Acetolactate. (S)-2-Acetolactate + CO2 <=> 2 Pyruvate (R00226, EC 2.2.1.6). Catalysed by acetolactate synthase I/II/III large subunit: ilvB (OM944_09500); acetolactate synthase I/III small subunit: ilvN (OM944_09495).
2. (S)-2-Acetolactate <=> 3-Hydroxy-3-methyl-2-oxobutanoic acid (R05071, EC 1.1.1.86). Catalysed by ketol-acid reductoisomerase: ilvC (OM944_09490).
3. 3-Hydroxy-3-methyl-2-oxobutanoic acid => (R)-2,3-Dihydroxy-3-methylbutanoate. (R)-2,3-Dihydroxy-3-methylbutanoate + NADP+ <=> 3-Hydroxy-3-methyl-2-oxobutanoic acid + NADPH + H+ (R04440, EC 1.1.1.86). Catalysed by ketol-acid reductoisomerase: ilvC.
* Alternative to steps 2-3: (S)-2-Acetolactate => (R)-2,3-Dihydroxy-3-methylbutanoate. (R)-2,3-Dihydroxy-3-methylbutanoate + NADP+ <=> (S)-2-Acetolactate + NADPH + H+ (R04439, EC 1.1.1.86). Catalysed by ketol-acid reductoisomerase: ilvC.
4. (R)-2,3-Dihydroxy-3-methylbutanoate => 3-Methyl-2-oxobutanoic acid. (R)-2,3-Dihydroxy-3-methylbutanoate <=> 3-Methyl-2-oxobutanoic acid + H2O (R04441, EC 4.2.1.9). Catalysed by dihydroxy-acid dehydratase: ilvD (OM944_09505).
5. 3-Methyl-2-oxobutanoic acid <=> L-Valine. L-Valine + 2-Oxoglutarate <=> 3-Methyl-2-oxobutanoic acid + L-Glutamate (R01214, EC 2.6.1.42). Catalysed by branched-chain amino acid aminotransferase: OM944_07720.
6. New starting compound: 2-Oxobutanoate => (S)-2-Aceto-2-hydroxybutanoate. Pyruvate + 2-Oxobutanoate <=> (S)-2-Aceto-2-hydroxybutanoate + CO2 (R08648, EC 2.2.1.6). Catalysed by acetolactate synthase I/II/III large subunit: ilvB; acetolactate synthase I/III small subunit: ilvN.
7. (S)-2-Aceto-2-hydroxybutanoate <=> (R)-3-Hydroxy-3-methyl-2-oxopentanoate (R05069, EC 1.1.1.86). Catalysed by ketol-acid reductoisomerase: ilvC.
8. (R)-3-Hydroxy-3-methyl-2-oxopentanoate => (R)-2,3-Dihydroxy-3-methylpentanoate. (R)-2,3-Dihydroxy-3-methylpentanoate + NADP+ <=> (R)-3-Hydroxy-3-methyl-2-oxopentanoate + NADPH + H+ (R05068, EC 1.1.1.86). Catalysed by ketol-acid reductoisomerase: ilvC.
9. (R)-2,3-Dihydroxy-3-methylpentanoate => (S)-3-Methyl-2-oxopentanoic acid. (R)-2,3-Dihydroxy-3-methylpentanoate <=> (S)-3-Methyl-2-oxopentanoic acid + H2O (R05070, EC 4.2.1.9). Catalysed by dihydroxy-acid dehydratase: ilvD.
10. (S)-3-Methyl-2-oxopentanoic acid <=> L-Isoleucine. L-Isoleucine + 2-Oxoglutarate <=> (S)-3-Methyl-2-oxopentanoic acid + L-Glutamate (R02199, EC 2.6.1.42). Catalysed by branched-chain amino acid aminotransferase: OM944_07720.

## Lysine biosynthesis, DAP aminotransferase pathway, aspartate => lysine (module M00527, complete in this genome)
1. L-Aspartate => 4-Phospho-L-aspartate. ATP + L-Aspartate <=> ADP + 4-Phospho-L-aspartate (R00480, EC 2.7.2.4). Catalysed by bifunctional aspartokinase / homoserine dehydrogenase 1: thrA (OM944_09870).
2. 4-Phospho-L-aspartate => L-Aspartate 4-semialdehyde. L-Aspartate 4-semialdehyde + Orthophosphate + NADP+ <=> 4-Phospho-L-aspartate + NADPH + H+ (R02291, EC 1.2.1.11). Catalysed by aspartate-semialdehyde dehydrogenase: OM944_11055.
3. L-Aspartate 4-semialdehyde => (2S,4S)-4-Hydroxy-2,3,4,5-tetrahydrodipicolinate. Reaction R10147.
4. (2S,4S)-4-Hydroxy-2,3,4,5-tetrahydrodipicolinate => 2,3,4,5-Tetrahydrodipicolinate. 2,3,4,5-Tetrahydrodipicolinate + NAD+ + H2O <=> (2S,4S)-4-Hydroxy-2,3,4,5-tetrahydrodipicolinate + NADH + H+ (R04198, EC 1.17.1.8). Catalysed by 4-hydroxy-tetrahydrodipicolinate reductase: dapB (OM944_17470). Alternatively: 2,3,4,5-Tetrahydrodipicolinate + NADP+ + H2O <=> (2S,4S)-4-Hydroxy-2,3,4,5-tetrahydrodipicolinate + NADPH + H+ (R04199, EC 1.17.1.8). Catalysed by 4-hydroxy-tetrahydrodipicolinate reductase: dapB.
5. 2,3,4,5-Tetrahydrodipicolinate => LL-2,6-Diaminoheptanedioate. Reaction R07613.
6. LL-2,6-Diaminoheptanedioate <=> meso-2,6-Diaminoheptanedioate (R02735, EC 5.1.1.7). Catalysed by diaminopimelate epimerase: dapF (OM944_12795).
7. meso-2,6-Diaminoheptanedioate => L-Lysine. meso-2,6-Diaminoheptanedioate <=> L-Lysine + CO2 (R00451, EC 4.1.1.20). Catalysed by diaminopimelate decarboxylase: OM944_03570.

## Histidine biosynthesis, PRPP => histidine (module M00026, complete in this genome)
1. 5-Phospho-alpha-D-ribose 1-diphosphate => 1-(5-Phospho-D-ribosyl)-ATP. 1-(5-Phospho-D-ribosyl)-ATP + Diphosphate <=> ATP + 5-Phospho-alpha-D-ribose 1-diphosphate (R01071, EC 2.4.2.17). Catalysed by ATP phosphoribosyltransferase: hisG (OM944_03920).
2. 1-(5-Phospho-D-ribosyl)-ATP => Phosphoribosyl-AMP. 1-(5-Phospho-D-ribosyl)-ATP + H2O <=> Phosphoribosyl-AMP + Diphosphate (R04035, EC 3.6.1.31). Catalysed by phosphoribosyl-AMP cyclohydrolase / phosphoribosyl-ATP pyrophosphohydrolase: hisIE (OM944_17660).
3. Phosphoribosyl-AMP => 5-(5-Phospho-D-ribosylaminoformimino)-1-(5-phosphoribosyl)-imidazole-4-carboxamide. Phosphoribosyl-AMP + H2O <=> 5-(5-Phospho-D-ribosylaminoformimino)-1-(5-phosphoribosyl)-imidazole-4-carboxamide (R04037, EC 3.5.4.19). Catalysed by phosphoribosyl-AMP cyclohydrolase / phosphoribosyl-ATP pyrophosphohydrolase: hisIE.
4. 5-(5-Phospho-D-ribosylaminoformimino)-1-(5-phosphoribosyl)-imidazole-4-carboxamide => N-(5'-Phospho-D-1'-ribulosylformimino)-5-amino-1-(5''-phospho-D-ribosyl)-4-imidazolecarboxamide. Reaction R04640.
5. N-(5'-Phospho-D-1'-ribulosylformimino)-5-amino-1-(5''-phospho-D-ribosyl)-4-imidazolecarboxamide => D-erythro-1-(Imidazol-4-yl)glycerol 3-phosphate. N-(5'-Phospho-D-1'-ribulosylformimino)-5-amino-1-(5''-phospho-D-ribosyl)-4-imidazolecarboxamide + L-Glutamine <=> D-erythro-1-(Imidazol-4-yl)glycerol 3-phosphate + 1-(5'-Phosphoribosyl)-5-amino-4-imidazolecarboxamide + L-Glutamate (R04558, EC 4.3.2.10). Catalysed by imidazole glycerol-phosphate synthase subunit HisF: hisF (OM944_17655); imidazole glycerol-phosphate synthase subunit HisH: hisH (OM944_17645).
6. D-erythro-1-(Imidazol-4-yl)glycerol 3-phosphate => 3-(Imidazol-4-yl)-2-oxopropyl phosphate. D-erythro-1-(Imidazol-4-yl)glycerol 3-phosphate <=> 3-(Imidazol-4-yl)-2-oxopropyl phosphate + H2O (R03457, EC 4.2.1.19). Catalysed by imidazoleglycerol-phosphate dehydratase / histidinol-phosphatase: hisB (OM944_03935).
7. 3-(Imidazol-4-yl)-2-oxopropyl phosphate => L-Histidinol phosphate. Reaction R03243.
8. L-Histidinol phosphate => L-Histidinol. L-Histidinol phosphate + H2O <=> L-Histidinol + Orthophosphate (R03013, EC 3.1.3.15). Catalysed by imidazoleglycerol-phosphate dehydratase / histidinol-phosphatase: hisB.
9. L-Histidinol => L-Histidinal. L-Histidinol + NAD+ <=> L-Histidinal + NADH + H+ (R03012, EC 1.1.1.23). Catalysed by histidinol dehydrogenase: hisD (OM944_03925).
10. L-Histidinal => L-Histidine. L-Histidinal + H2O + NAD+ <=> L-Histidine + NADH + H+ (R01163, EC 1.1.1.23). Catalysed by histidinol dehydrogenase: hisD.

## Glycolysis, core module involving three-carbon compounds (module M00002, complete in this genome)
1. Glycerone phosphate <=> D-Glyceraldehyde 3-phosphate. D-Glyceraldehyde 3-phosphate <=> Glycerone phosphate (R01015, EC 5.3.1.1). Catalysed by triosephosphate isomerase (TIM): tpiA (OM944_11240).
2. D-Glyceraldehyde 3-phosphate <=> 3-Phospho-D-glyceroyl phosphate. D-Glyceraldehyde 3-phosphate + Orthophosphate + NAD+ <=> 3-Phospho-D-glyceroyl phosphate + NADH + H+ (R01061, EC 1.2.1.12). Catalysed by glyceraldehyde 3-phosphate dehydrogenase (phosphorylating): gap (OM944_01470), gap (OM944_16430).
3. 3-Phospho-D-glyceroyl phosphate <=> 3-Phospho-D-glycerate. Reaction R01512.
4. 3-Phospho-D-glycerate <=> 2-Phospho-D-glycerate. 2-Phospho-D-glycerate <=> 3-Phospho-D-glycerate (R01518, EC 5.4.2.12). Catalysed by 2,3-bisphosphoglycerate-independent phosphoglycerate mutase: gpmI (OM944_13125).
5. 2-Phospho-D-glycerate <=> Phosphoenolpyruvate. 2-Phospho-D-glycerate <=> Phosphoenolpyruvate + H2O (R00658, EC 4.2.1.11). Catalysed by enolase 1/2/3: eno (OM944_15945).
6. Phosphoenolpyruvate => Pyruvate. Reaction R00200.

## Pentose phosphate pathway, non-oxidative phase, fructose-6P => ribose-5P (module M00007, complete in this genome)
1. D-Fructose 6-phosphate + D-Glyceraldehyde 3-phosphate <=> D-Erythrose 4-phosphate + D-Xylulose 5-phosphate. Reaction R01067.
2. D-Erythrose 4-phosphate + D-Fructose 6-phosphate <=> Sedoheptulose 7-phosphate + D-Glyceraldehyde 3-phosphate. Sedoheptulose 7-phosphate + D-Glyceraldehyde 3-phosphate <=> D-Erythrose 4-phosphate + D-Fructose 6-phosphate (R08575, EC 2.2.1.2). Catalysed by transaldolase: fsa (OM944_17570).
3. Sedoheptulose 7-phosphate + D-Glyceraldehyde 3-phosphate <=> D-Ribose 5-phosphate + D-Xylulose 5-phosphate. Reaction R01641.
4. D-Xylulose 5-phosphate <=> D-Ribulose 5-phosphate. D-Ribulose 5-phosphate <=> D-Xylulose 5-phosphate (R01529, EC 5.1.3.1). Catalysed by ribulose-phosphate 3-epimerase: rpe (OM944_04720).
5. D-Ribulose 5-phosphate <=> D-Ribose 5-phosphate. D-Ribose 5-phosphate <=> D-Ribulose 5-phosphate (R01056, EC 5.3.1.6). Catalysed by ribose 5-phosphate isomerase B: rpiB (OM944_13605).

## Isoleucine biosynthesis, pyruvate => 2-oxobutanoate (module M00535, complete in this genome)
1. Pyruvate => (R)-2-Methylmalate. Reaction R07399.
2. (R)-2-Methylmalate => 2-Methylmaleate. (R)-2-Methylmalate <=> 2-Methylmaleate + H2O (R03896, EC 4.2.1.35). Catalysed by 3-isopropylmalate/(R)-2-methylmalate dehydratase large subunit: leuC (OM944_09480); 3-isopropylmalate/(R)-2-methylmalate dehydratase small subunit: leuD (OM944_09475).
3. 2-Methylmaleate => D-erythro-3-Methylmalate. 2-Methylmaleate + H2O <=> D-erythro-3-Methylmalate (R03898, EC 4.2.1.35). Catalysed by 3-isopropylmalate/(R)-2-methylmalate dehydratase large subunit: leuC; 3-isopropylmalate/(R)-2-methylmalate dehydratase small subunit: leuD.
4. D-erythro-3-Methylmalate => 2-Oxobutanoate. 2-Oxobutanoate + CO2 + NADH + H+ <=> D-erythro-3-Methylmalate + NAD+ (R00994, EC 1.1.1.85). Catalysed by 3-isopropylmalate dehydrogenase: leuB (OM944_09465).

## Proline biosynthesis, glutamate => proline (module M00015, complete in this genome)
1. L-Glutamate => L-Glutamyl 5-phosphate. ATP + L-Glutamate <=> ADP + L-Glutamyl 5-phosphate (R00239, EC 2.7.2.11). Catalysed by glutamate 5-kinase: proB (OM944_18750).
2. L-Glutamyl 5-phosphate => L-Glutamate 5-semialdehyde. Reaction R03313.
3. L-Glutamate 5-semialdehyde => (S)-1-Pyrroline-5-carboxylate. L-Glutamate 5-semialdehyde <=> (S)-1-Pyrroline-5-carboxylate + H2O (R03314). Non-enzymatic.
4. (S)-1-Pyrroline-5-carboxylate => L-Proline. L-Proline + NADP+ <=> (S)-1-Pyrroline-5-carboxylate + NADPH + H+ (R01251, EC 1.5.1.2). Catalysed by pyrroline-5-carboxylate reductase: proC (OM944_04915).

## Methionine biosynthesis, aspartate => homoserine => methionine (module M00017, partly present)
1. L-Aspartate => 4-Phospho-L-aspartate. Reaction R00480 (thrA), as in step 1 of module M00527.
2. 4-Phospho-L-aspartate => L-Aspartate 4-semialdehyde. Reaction R02291 (OM944_11055), as in step 2 of module M00527.
3. L-Aspartate 4-semialdehyde => L-Homoserine. L-Homoserine + NAD+ <=> L-Aspartate 4-semialdehyde + NADH + H+ (R01773, EC 1.1.1.3). Catalysed by bifunctional aspartokinase / homoserine dehydrogenase 1: thrA. Alternatively: L-Homoserine + NADP+ <=> L-Aspartate 4-semialdehyde + NADPH + H+ (R01775, EC 1.1.1.3). Catalysed by bifunctional aspartokinase / homoserine dehydrogenase 1: thrA.
4. L-Homoserine => O-Succinyl-L-homoserine. Succinyl-CoA + L-Homoserine <=> CoA + O-Succinyl-L-homoserine (R01777, EC 2.3.1.46). Catalysed by homoserine O-acetyltransferase/O-succinyltransferase: metX (OM944_01555).
5. O-Succinyl-L-homoserine => L-Cystathionine. Reaction R03260.
6. From the product of step 3: L-Homoserine => O-Phospho-L-homoserine. Reaction R01771.
7. O-Phospho-L-homoserine => L-Cystathionine. Reaction R13363.
8. L-Cystathionine => L-Homocysteine. Reaction R01286.
9. L-Homocysteine => L-Methionine. 5-Methyltetrahydropteroyltri-L-glutamate + L-Homocysteine <=> Tetrahydropteroyltri-L-glutamate + L-Methionine (R04405, EC 2.1.1.14). Catalysed by 5-methyltetrahydropteroyltriglutamate--homocysteine methyltransferase: metE (OM944_00360).

## Formaldehyde assimilation, ribulose monophosphate pathway (module M00345, partly present)
1. D-Ribulose 5-phosphate + Formaldehyde <=> D-arabino-Hex-3-ulose 6-phosphate. Reaction R05338.
2. D-arabino-Hex-3-ulose 6-phosphate <=> D-Fructose 6-phosphate. Reaction R05339.
3. D-Fructose 6-phosphate <=> D-Fructose 1,6-bisphosphate. ATP + D-Fructose 6-phosphate <=> ADP + D-Fructose 1,6-bisphosphate (R00756, EC 2.7.1.11). Catalysed by 6-phosphofructokinase 1: pfkA (OM944_01850), pfkA (OM944_05780).
4. D-Fructose 1,6-bisphosphate <=> D-Glyceraldehyde 3-phosphate. D-Fructose 1,6-bisphosphate <=> Glycerone phosphate + D-Glyceraldehyde 3-phosphate (R01068, EC 4.1.2.13). Catalysed by fructose-bisphosphate aldolase, class II: fbaA (OM944_01845).

## Further reactions
* N-Acetyl-L-glutamate => N-Acetyl-L-glutamate 5-phosphate. ATP + N-Acetyl-L-glutamate <=> ADP + N-Acetyl-L-glutamate 5-phosphate (R02649, EC 2.7.2.8). Catalysed by acetylglutamate kinase: argB (OM944_01585), argB (OM944_15225).
* N-Acetyl-L-glutamate 5-phosphate => N-Acetyl-L-glutamate 5-semialdehyde. N-Acetyl-L-glutamate 5-semialdehyde + Orthophosphate + NADP+ <=> N-Acetyl-L-glutamate 5-phosphate + NADPH + H+ (R03443, EC 1.2.1.38). Catalysed by N-acetyl-gamma-glutamyl-phosphate reductase: argC (OM944_01600), argC (OM944_15235).
* N-(L-Arginino)succinate => L-Arginine + Fumarate. N-(L-Arginino)succinate <=> Fumarate + L-Arginine (R01086, EC 4.3.2.1). Catalysed by argininosuccinate lyase: argH (OM944_01575).
* 3-Dehydroquinate => 3-Dehydroshikimate. 3-Dehydroquinate <=> 3-Dehydroshikimate + H2O (R03084, EC 4.2.1.10). Catalysed by 3-dehydroquinate dehydratase II: aroQ (OM944_10280).
* 5-O-(1-Carboxyvinyl)-3-phosphoshikimate => Chorismate. 5-O-(1-Carboxyvinyl)-3-phosphoshikimate <=> Chorismate + Orthophosphate (R01714, EC 4.2.3.5). Catalysed by chorismate synthase: aroC (OM944_15105).
* L-Methionine => S-Adenosyl-L-methionine. Orthophosphate + Diphosphate + S-Adenosyl-L-methionine <=> ATP + L-Methionine + H2O (R00177, EC 2.5.1.6). Catalysed by S-adenosylmethionine synthetase: metK (OM944_11140).
* 1-(2-Carboxyphenylamino)-1-deoxy-D-ribulose 5-phosphate => Indoleglycerol phosphate. 1-(2-Carboxyphenylamino)-1-deoxy-D-ribulose 5-phosphate <=> Indoleglycerol phosphate + CO2 + H2O (R03508, EC 4.1.1.48). Catalysed by indole-3-glycerol phosphate synthase: trpC (OM944_17615).
* Indoleglycerol phosphate => L-Tryptophan. L-Serine + Indoleglycerol phosphate <=> L-Tryptophan + D-Glyceraldehyde 3-phosphate + H2O (R02722, EC 4.2.1.20). Catalysed by tryptophan synthase alpha chain: trpA (OM944_17630).
* L-Arginine => L-Ornithine + Urea. L-Arginine + H2O <=> L-Ornithine + Urea (R00551, EC 3.5.3.1). Catalysed by arginase: rocF (OM944_03885).
* O-Phospho-L-homoserine => L-Threonine. O-Phospho-L-homoserine + H2O <=> L-Threonine + Orthophosphate (R01466, EC 4.2.3.1). Catalysed by threonine synthase: thrC (OM944_09860).
* Citrate <=> Isocitrate (R01324, EC 4.2.1.3). Catalysed by aconitate hydratase A / 2-methylisocitrate dehydratase: OM944_05900.
* O-Acetyl-L-serine + Hydrogen sulfide => L-Cysteine. O-Acetyl-L-serine + Hydrogen sulfide <=> L-Cysteine + Acetate (R00897, EC 2.5.1.47). Catalysed by cysteine synthase: OM944_10665.
* L-Serine + L-Homocysteine => L-Cystathionine. L-Serine + L-Homocysteine <=> L-Cystathionine + H2O (R01290, EC 4.2.1.22). Catalysed by cystathionine beta-synthase: OM944_16965.
* alpha-Isopropylmalate => (2R,3S)-3-Isopropylmalate. (2R,3S)-3-Isopropylmalate <=> alpha-Isopropylmalate (R10170, EC 4.2.1.33). Catalysed by 3-isopropylmalate/(R)-2-methylmalate dehydratase large subunit: leuC; 3-isopropylmalate/(R)-2-methylmalate dehydratase small subunit: leuD.
* (2R,3S)-3-Isopropylmalate => 4-Methyl-2-oxopentanoate. (2R,3S)-3-Isopropylmalate + NAD+ <=> 4-Methyl-2-oxopentanoate + CO2 + NADH + H+ (R10052, EC 1.1.1.85). Catalysed by 3-isopropylmalate dehydrogenase: leuB.
* L-Aspartate => L-Asparagine. ATP + L-Aspartate + L-Glutamine + H2O <=> AMP + Diphosphate + L-Asparagine + L-Glutamate (R00578, EC 6.3.5.4). Catalysed by asparagine synthase (glutamine-hydrolysing): asnB (OM944_12040).
* L-Glutamine => L-Glutamate. 2 L-Glutamate + NADP+ <=> L-Glutamine + 2-Oxoglutarate + NADPH + H+ (R00114, EC 1.4.1.13). Catalysed by glutamate synthase (NADPH) large chain: gltB (OM944_12340).
* L-Serine => Pyruvate. L-Serine <=> Pyruvate + Ammonia (R00220, EC 4.3.1.17). Catalysed by L-serine dehydratase: sdaAB (OM944_04885), sdaAA (OM944_09710).
* (S)-1-Pyrroline-5-carboxylate => L-Proline. L-Proline + NAD+ <=> (S)-1-Pyrroline-5-carboxylate + NADH + H+ (R01248, EC 1.5.1.2). Catalysed by pyrroline-5-carboxylate reductase: proC.
* O-Phospho-L-serine => L-Cysteine. O-Phospho-L-serine + Hydrogen sulfide <=> L-Cysteine + Orthophosphate (R07274, EC 2.5.1.47). Catalysed by cysteine synthase: OM944_10665.
* O-Acetyl-L-serine => S-Sulfo-L-cysteine. O-Acetyl-L-serine + Thiosulfate <=> S-Sulfo-L-cysteine + Acetate (R03132, EC 2.5.1.144). Catalysed by S-sulfo-L-cysteine synthase (O-acetyl-L-serine-dependent): cysM (OM944_15965).
* L-Histidinol => L-Histidine. L-Histidinol + 2 NAD+ + H2O <=> L-Histidine + 2 NADH + 2 H+ (R01158, EC 1.1.1.23). Catalysed by histidinol dehydrogenase: hisD.
* L-Leucine <=> 4-Methyl-2-oxopentanoate. L-Leucine + 2-Oxoglutarate <=> 4-Methyl-2-oxopentanoate + L-Glutamate (R01090, EC 2.6.1.42). Catalysed by branched-chain amino acid aminotransferase: OM944_07720.

## Modules complete in this genome
* Lysine biosynthesis, DAP aminotransferase pathway, aspartate => lysine (M00527)
* Valine/isoleucine biosynthesis, pyruvate => valine / 2-oxobutanoate => isoleucine (M00019)
* Cysteine biosynthesis, serine => cysteine (M00021)
* Tryptophan biosynthesis, chorismate => tryptophan (M00023)
* Histidine biosynthesis, PRPP => histidine (M00026)
* Ornithine biosynthesis, glutamate => ornithine (M00028)
* Citrate cycle, first carbon oxidation, oxaloacetate => 2-oxoglutarate (M00010)
* Glycolysis, core module involving three-carbon compounds (M00002)
* Pentose phosphate pathway, non-oxidative phase, fructose-6P => ribose-5P (M00007)
* Proline biosynthesis, glutamate => proline (M00015)
* Isoleucine biosynthesis, pyruvate => 2-oxobutanoate (M00535)
* Leucine biosynthesis, 2-oxoisovalerate => 2-oxoisocaproate (M00432)
